1544416.3 (emmamglass/ProbioticsAndWomensHealth): Arachidonic acid metabolism
Organism: Corynebacterium oculi
4 reactions and 1 gene.
The model file names no subsystems; reactions are grouped by the subsystem or pathway that their identifiers have in BiGG, VMH, KEGG or MetaCyc, so a group may be only a fragment of its pathway.
Gene identifiers with a prefix, such as masy:DPH57_08340, appear to be sequence matches in KEGG and can belong to other species.

1. 5,6-EET hydrolase (rxn04914_c), EC 3.3.2.10
   5,6-DHET -> 5,6-EET + H2O  (cytosol)
   Genes: masy:DPH57_08340

2. 11,12-EET hydrolase (rxn04912_c), EC 3.3.2.10
   11,12-DHET -> 11,12-EET + H2O  (cytosol)
   Genes: masy:DPH57_08340

3. 8,9-EET hydrolase (rxn04913_c), EC 3.3.2.10
   8,9-DHET -> 8,9-EET + H2O  (cytosol)
   Genes: masy:DPH57_08340

4. 14,15-EET hydrolase (rxn04911_c), EC 3.3.2.10
   14,15-DHET -> 14,15-EET + H2O  (cytosol)
   Genes: masy:DPH57_08340